Cardiolipin Biosynthesis CL(a-15:0/a-21:0/i-21:0/23:0) (SMP0423850)

Organism: Mus musculus
Category: Metabolite Pathway / Metabolic

Summary
Cardiolipin (CL) is an important component of the inner mitochondrial membrane where it constitutes about 20% of the total lipid composition. It is essential for the optimal function of numerous enzymes that are involved in mitochondrial energy metabolism (Wikipedia). Cardiolipin biosynthesis occurs mainly in the mitochondria, but there also exists an alternative synthesis route for CDP-diacylglycerol that takes place in the endoplasmic reticulum. This second route may supplement this pathway. All membrane-localized enzymes are coloured dark green in the image. First, dihydroxyacetone phosphate (or glycerone phosphate) from glycolysis is used by the cytosolic enzyme glycerol-3-phosphate dehydrogenase [NAD(+)] to synthesize sn-glycerol 3-phosphate. Second, the mitochondrial outer membrane enzyme glycerol-3-phosphate acyltransferase esterifies an acyl-group to the sn-1 position of sn-glycerol 3-phosphate to form 1-acyl-sn-glycerol 3-phosphate (lysophosphatidic acid or LPA). Third, the enzyme 1-acyl-sn-glycerol-3-phosphate acyltransferase converts LPA into phosphatidic acid (PA or 1,2-diacyl-sn-glycerol 3-phosphate) by esterifying an acyl-group to the sn-2 position of the glycerol backbone. PA is then transferred to the inner mitochondrial membrane to continue cardiolipin synthesis. Fourth, magnesium-dependent phosphatidate cytidylyltransferase catalyzes the conversion of PA into CDP-diacylglycerol. Fifth, CDP-diacylglycerol--glycerol-3-phosphate 3-phosphatidyltransferase synthesizes phosphatidylglycerophosphate (PGP). Sixth, phosphatidylglycerophosphatase and protein-tyrosine phosphatase dephosphorylates PGP to form phosphatidylglycerol (PG). Last, cardiolipin synthase catalyzes the synthesis of cardiolipin by transferring a phosphatidyl group from a second CDP-diacylglycerol to PG. It requires a divalent metal cation cofactor.

References
PMID 3027100, PMID 3755721, PMID 3015943, PMID 1721057, PMID 16682971, PMID 16141072